One subsystem of AGORA2 Escherichia coli O104 H4 str 11 4632 C3, a genome-scale metabolic model of Escherichia coli O104 H4 str 11 4632 C3, version 2.01: 19 reactions and 12 genes.

- L-alanine + H+ + Pimeloyl-CoA <=> 8-Amino-7-oxononanoate + CO2 + CoA in the cytosol. 8-amino-7-oxononanoate synthase (EC 2.3.1.47), no gene assigned. MetaNetX MNXR733.
- 8-Amino-7-oxononanoate + S-Adenosyl-L-methionine <=> S-Adenosyl-4-methylthio-2-oxobutanoate + 7,8-Diaminononanoate in the cytosol. adenosylmethionine-8-amino-7-oxononanoate transaminase (EC 2.6.1.62), encoded by 1068619.3.4142.peg. MetaNetX MNXR700.
- ATP + CO2 + 7,8-Diaminononanoate => ADP + Dethiobiotin + 3 H+ + phosphate in the cytosol. dethiobiotin synthase (EC 6.3.3.3), encoded by 1068619.3.4146.peg or 1068619.3.44.peg. MetaNetX MNXR1455.
- S-Adenosyl-L-methionine + Dethiobiotin + Sulfur => Biotin + 5-Deoxyadenosine + H+ + L-methionine in the cytosol. Biotin synthase (EC 2.8.1.6), encoded by 1068619.3.4143.peg. MetaNetX MNXR81823.
- Biotin amide + H2O <=> Biotin + Ammonium in the cytosol. Biotin-amide amidohydrolase, encoded by EUMG_RS11710 or WP_001298964.1.
- d-biotin d-sulfoxide + H+ + NADH => Biotin + H2O + NAD+ in the cytosol. Biotin sulfoxide reductase (EC 1.-.-.-), encoded by EUMG_RS14020. MetaNetX MNXR26767.
- d-biotin d-sulfoxide + H+ + NADPH => Biotin + H2O + NADP+ in the cytosol. Biotin sulfoxide reductase (EC 1.-.-.-), encoded by EUMG_RS14020. MetaNetX MNXR26768.
- Holocarboxylase (biotin covalent bound to Lys residue of apoC) + ATP + Bicarbonate => ADP + Carboxybiotin-carboxyl-carrier protein + H+ + phosphate in the cytosol. biotin-carboxyl-carrier-protein:carbon-dioxide ligase (ADP-forming), encoded by (EUMG_RS11625 and EUMG_RS15590 and EUMG_RS15595 and unknown gene) or WP_000815551.1.
- Biocytin + H2O => Biotin + L-lysine in the cytosol. Biotinidase (Biotin) (EC 3.5.1.12), encoded by WP_001298964.1 or EUMG_RS11710. MetaNetX MNXR96331.
- S-Adenosyl-L-methionine + Malonyl-CoA => S-Adenosyl-L-homocysteine + Malonyl-CoA methyl ester in the cytosol. Malonyl-CoA methyltransferase BioC (EC 2.1.1.197), no gene assigned.
- H+ + Malonyl-[acyl-carrier protein] + Malonyl-CoA methyl ester => 3-ketoglutaryl-ACP methyl ester + CO2 + CoA in the cytosol. Malonyl-CoA condensation catalyzed by FabH, no gene assigned.
- 3-ketoglutaryl-ACP methyl ester + H+ + NADPH => 3-hydroxyglutaryl-ACP methyl ester + NADP+ in the cytosol. 3-ketoacyl-ACP-reductase (FabG), no gene assigned.
- 3-hydroxyglutaryl-ACP methyl ester => Enoylglutaryl-ACP methyl ester + H2O in the cytosol. 3-hydroxyacyl-ACP-dehydratase (FabZ), no gene assigned.
- Enoylglutaryl-ACP methyl ester + H+ + NADPH => Glutaryl-ACP methyl ester + NADP+ in the cytosol. Enoyl-ACP-reductase (FabI), no gene assigned.
- Glutaryl-ACP methyl ester + H+ + Malonyl-[acyl-carrier protein] => 3-ketopimeloyl-ACP methyl ester + acyl carrier protein + CO2 in the cytosol. Glutaryl-ACP condensation catalyzed by FabB or FabF, no gene assigned.
- 3-ketopimeloyl-ACP methyl ester + H+ + NADPH => 3-hydroxypimeloyl-ACP methyl ester + NADP+ in the cytosol. 3-ketoacyl-ACP-reductase (FabG), no gene assigned.
- 3-hydroxypimeloyl-ACP methyl ester => Enoylpimeloyl-ACP methyl ester + H2O in the cytosol. 3-hydroxyacyl-ACP-dehydratase (FabZ), no gene assigned.
- Enoylpimeloyl-ACP methyl ester + H+ + NADPH => NADP+ + Pimeloyl-ACP methyl ester in the cytosol. Enoyl-ACP-reductase (FabI), no gene assigned.
- H2O + Pimeloyl-ACP methyl ester => H+ + methanol + Pimeloyl-ACP in the cytosol. Cleavage of ester from pimeloyl-ACP methyl ester (BioH) (EC 3.1.1.85), encoded by 1068619.3.2131_4.peg.

Genes: 1068619.3.4142.peg, EUMG_RS11710, WP_001298964.1, EUMG_RS14020, EUMG_RS11625, EUMG_RS15590, EUMG_RS15595, WP_000815551.1, 1068619.3.4143.peg, 1068619.3.4146.peg, 1068619.3.44.peg, 1068619.3.2131_4.peg

Subsystem: Biotin metabolism